One subsystem of Path2Models BMID000000140823, a genome-scale metabolic model of Hyperthermus butylicus (strain DSM 5456 / JCM 9403): 23 reactions and 30 genes.
The model assigns no subsystems; reactions are grouped by the KEGG pathway of their KEGG reaction, so a group may be only a fragment of its pathway. Arrows are two-way because the pipeline did not curate directions.

- L-argininium(1+) + fumarate(2-) ⇌ (N(omega)-L-arginino)succinate(1-) in the intracellular. 2-(Nomega-L-arginino)succinate arginine-lyase (fumarate-forming) (EC 4.3.2.1), encoded by HBUT_RS01605 or MetaCyc_GC56_304_MONOMER.
- H(+) + diphosphate(3-) + AMP + (N(omega)-L-arginino)succinate(1-) ⇌ L-citrulline zwitterion + ATP + L-aspartate(1-) in the intracellular. L-Citrulline:L-aspartate ligase (AMP-forming) (EC 6.3.4.5), encoded by HBUT_RS01610 or MetaCyc_GC56_305_MONOMER.
- H(+) + L-citrulline zwitterion + phosphate ⇌ L-ornithinium(1+) + carbamoyl phosphate(2-) in the intracellular. Carbamoyl-phosphate:L-ornithine carbamoyltransferase (EC 2.1.3.3), encoded by argF or MetaCyc_GC56_1203_MONOMER.
- 2 H(+) + carbamoyl phosphate(2-) + ADP ⇌ CO(2) + NH4(+) + ATP in the intracellular. ATP:carbamate phosphotransferase (EC 2.7.2.2), encoded by arcC or MetaCyc_GC56_269_MONOMER.
- H(+) + S-adenosyl-L-methionine ⇌ CO(2) + S-adenosylmethioninaminium in the intracellular. S-adenosyl-L-methionine carboxy-lyase [(5-deoxy-5-adenosyl)(3-aminopropyl)methylsulfonium-forming] (EC 4.1.1.50), encoded by speD or speD or MetaCyc_GC56_1182_MONOMER or MetaCyc_GC56_1074_MONOMER.
- H(+) + spermidine(3+) + 5'-S-methyl-5'-thioadenosine ⇌ putrescine + S-adenosylmethioninaminium in the intracellular. S-adenosylmethioninamine:putrescine 3-aminopropyltransferase (EC 2.5.1.16), encoded by speE or speE or MetaCyc_GC56_57_MONOMER or MetaCyc_GC56_383_MONOMER.
- H(+) + 5'-S-methyl-5'-thioadenosine + spermine(4+) ⇌ spermidine(3+) + S-adenosylmethioninaminium in the intracellular. S-adenosylmethioninamine:spermidine 3-aminopropyltransferase (EC 2.5.1.16, 2.5.1.22), encoded by speE or speE.
- H2O + agmatinium(2+) ⇌ urea + putrescine in the intracellular. Agmatine amidinohydrolase (EC 3.5.3.11), encoded by speB or MetaCyc_GC56_51_MONOMER.
- 3 H(+) + carbamoyl phosphate(2-) + 2 ADP + phosphate ⇌ CO(2) + NH4(+) + H2O + 2 ATP in the intracellular. Carbon-dioxide:ammonia ligase (ADP-forming,carbamate-phosphorylating) (EC 6.3.4.16), encoded by arcC.
- H2O + NAD(+) + L-glutamate ⇌ H(+) + NADH(2-) + NH4(+) + 2-oxoglutarate in the intracellular. L-glutamate:NAD+ oxidoreductase (deaminating) (EC 1.4.1.2, 1.4.1.3, 1.4.1.4), encoded by HBUT_RS04530 or HBUT_RS02580 or HBUT_RS05450.
- H2O + NADP(+) + L-glutamate ⇌ H(+) + NH4(+) + 2-oxoglutarate + NADPH in the intracellular. L-Glutamate:NADP+ oxidoreductase (deaminating) (EC 1.4.1.13, 1.4.1.2, 1.4.1.3, 1.4.1.4), encoded by HBUT_RS04530 or HBUT_RS02580 or HBUT_RS05450 or MetaCyc_GC56_495_MONOMER or MetaCyc_GC56_861_MONOMER.
- 2-oxoglutarate + 4-hydroxy-L-glutamate(1-) ⇌ L-glutamate + D-4-hydroxy-2-oxoglutarate in the intracellular. L-erythro-4-hydroxyglutamate:2-oxoglutarate aminotransferase (EC 2.6.1.1, 2.6.1.23), encoded by HBUT_RS05450.
- 4-hydroxy-L-glutamate(1-) + oxaloacetate ⇌ D-4-hydroxy-2-oxoglutarate + D-aspartate(1-) in the intracellular. D-Aspartate:2-oxoglutarate aminotransferase (EC 2.6.1.21), encoded by HBUT_RS05450.
- H(+) + L-glutamine zwitterion + ADP + phosphate ⇌ NH4(+) + ATP + L-glutamate in the intracellular. L-Glutamate:ammonia ligase (ADP-forming) (EC 6.3.1.2), encoded by glnA or MetaCyc_GC56_1195_MONOMER.
- H2O + L-glutamine zwitterion ⇌ NH4(+) + L-glutamate in the intracellular. L-Glutamine amidohydrolase (EC 1.4.1.13, 1.4.7.1, 3.5.1.2, 3.5.1.38, 4.3.3.6, 6.3.5.4, 6.3.5.5), encoded by glnA or MetaCyc_GC56_495_MONOMER or MetaCyc_GC56_1032_MONOMER or MetaCyc_GC56_302_MONOMER or MetaCyc_GC56_303_MONOMER.
- H(+) + H(+) + NADH(2-) + (S)-1-pyrroline-5-carboxylate ⇌ L-proline + NAD(+) in the intracellular. L-Proline:NAD+ 5-oxidoreductase (EC 1.5.1.2, 1.5.99.8), encoded by proC.
- H(+) + H(+) + NADH(2-) + 1-pyrroline-3-hydroxy-5-carboxylate ⇌ NAD(+) + trans-4-hydroxy-L-proline zwitterion in the intracellular. trans-4-Hydroxy-L-proline:NAD+ 5-oxidoreductase (EC 1.5.1.12, 1.5.1.2), encoded by proC.
- H(+) + H(+) + NADPH + 1-pyrroline-3-hydroxy-5-carboxylate ⇌ NADP(+) + trans-4-hydroxy-L-proline zwitterion in the intracellular. trans-4-Hydroxy-L-proline:NADP+ 5-oxidoreductase (EC 1.5.1.12, 1.5.1.2), encoded by proC.
- H(+) + FADH2 + 1-pyrroline-3-hydroxy-5-carboxylate ⇌ trans-4-hydroxy-L-proline zwitterion + FAD in the intracellular. trans-4-Hydroxy-L-proline:(acceptor) oxidoreductase (EC 1.5.-.-, 1.5.1.12, 1.5.99.8), encoded by proC.
- 2 H(+) + (S)-1-pyrroline-5-carboxylate + NADPH ⇌ L-proline + NADP(+) in the intracellular. L-Proline:NADP+ 5-oxidoreductase (EC 1.5.1.2), encoded by proC or MetaCyc_GC56_328_MONOMER.
- H(+) + AH2 + (S)-1-pyrroline-5-carboxylate ⇌ L-proline + an oxidized electron acceptor in the intracellular. L-proline:(acceptor) oxidoreductase (EC 1.5.99.8), encoded by proC.
- 2 H(+) + N-carbamoylsarcosinate + ADP + phosphate ⇌ N-methylhydantoin + 2 H2O + ATP in the intracellular. N-Methylimidazolidine-2,4-dione amidohydrolase (ATP-hydrolysing) (EC 3.5.2.14), encoded by HBUT_RS08485 or HBUT_RS08490.
- H(+) + H2O + (S)-1-pyrroline-5-carboxylate ⇌ L-glutamic 5-semialdehyde zwitterion in the intracellular. R03314, no gene assigned.

Subsystem: Arginine and proline metabolism